One subsystem of Lactobacillus lindneri DSM 20690 = JCM 11027 strain DSM 20690 (Tjmoutinho/Lactobacillus), a genome-scale metabolic model of Fructilactobacillus lindneri DSM 20690 = JCM 11027: 4 reactions and 4 genes.
The model file names no subsystems; reactions are grouped by the subsystem or pathway that their identifiers have in BiGG, VMH, KEGG or MetaCyc, so a group may be only a fragment of its pathway.

1. Palmitoyl-CoA:retinol O-acyltransferase, EC 2.3.1.76
   Palmitoyl-CoA + Retinol <-> CoA + Retinol palmitate  (cytosol)
   Genes: 1122148_._7_._peg_._1011

2. Acyl-CoA:retinol O-acyltransferase, EC 2.3.1.76
   Retinol + Acyl-CoA <-> CoA + H+ + Retinyl ester  (cytosol)
   Genes: 1122148_._7_._peg_._1011

3. Retinol:NAD+ oxidoreductase, EC 1.1.1.1, 1.1.1.105
   NAD + Retinol <-> NADH + H+ + Retinal  (cytosol)
   Genes: 1122148_._7_._peg_._580 or 1122148_._7_._peg_._766 or 1122148_._7_._peg_._767

4. Palmitoyl-CoA:retinol O-acyltransferase, EC 2.3.1.76
   Palmitoyl-CoA + 11-cis-Retinol <-> CoA + 11-cis-Retinyl palmitate  (cytosol)
   Genes: 1122148_._7_._peg_._1011

Subsystem: Retinol metabolism